One subsystem of scoGEM, a genome-scale metabolic model of Streptomyces coelicolor A3(2): 171 reactions and 155 genes.
The model file names no subsystems; reactions are grouped by the subsystem or pathway that their identifiers have in BiGG, VMH, KEGG or MetaCyc, so a group may be only a fragment of its pathway.

1. acyl-carrier protein synthase, EC 2.7.8.7
   apoprotein + CoA → acyl carrier protein + H+ + Adenosine 3',5'-bisphosphate  (cytoplasm)
   Genes: acpS [SCO4744]

2. 4-amino-4-deoxychorismate synthase, EC 2.6.1.85
   chorismate + L-Glutamine ⇌ 4-amino-4-deoxychorismate + L-Glutamate  (cytoplasm)
   Genes: SCO1547 or SCH69.21c [SCO3851]

3. 4-aminobenzoate synthase, EC 4.1.3.38
   4-amino-4-deoxychorismate → 4-Aminobenzoate + H+ + Pyruvate  (cytoplasm)
   Genes: SCL11.02c [SCO1546]

4. dihydropteroate synthase, EC 2.5.1.15
   4-Aminobenzoate + 6-hydroxymethyl-dihydropterin pyrophosphate → Dihydropteroate + Diphosphate  (cytoplasm)
   Genes: SCO3398 or SCO5141

5. dihydrofolate synthase, EC 6.3.2.12, 6.3.2.17
   ATP + Dihydropteroate + L-Glutamate → ADP + 7,8-Dihydrofolate + H+ + Phosphate  (cytoplasm)
   Genes: SCO2614

6. dihydrofolate reductase, EC 1.5.1.3
   7,8-Dihydrofolate + H+ + NADPH ⇌ NADP+ + 5,6,7,8-Tetrahydrofolate  (cytoplasm)

7. 3-methyl-2-oxobutanoate hydroxymethyltransferase, EC 2.1.2.11
   3-Methyl-2-oxobutanoate + H2O + 5,10-Methylenetetrahydrofolate ⇌ 2-Dehydropantoate + 5,6,7,8-Tetrahydrofolate  (cytoplasm)
   Genes: panB [SCO2256]

8. 2-dehydropantoate 2-reductase, EC 1.1.1.169
   2-Dehydropantoate + H+ + NADPH ⇌ NADP+ + (R)-Pantoate  (cytoplasm)
   Genes: SCO0462 or SC4B5.12c [SCO6562]

9. pantothenate synthase, EC 6.3.2.1
   beta-Alanine + ATP + (R)-Pantoate → AMP + H+ + (R)-Pantothenate + Diphosphate  (cytoplasm)
   Genes: panC [SCO3383]

10. pantothenate kinase, EC 2.7.1.33
   ATP + (R)-Pantothenate ⇌ D-4'-Phosphopantothenate + ADP + H+  (cytoplasm)
   Genes: SCE94.31c [SCO3380] or coaA [SCO4738]

11. phosphopantothenate-cysteine ligase, EC 6.3.2.5
   D-4'-Phosphopantothenate + CTP + L-Cysteine → N-((R)-4-Phosphopantothenoyl)-L-cysteine + CMP + H+ + Diphosphate  (cytoplasm)
   Genes: SCO1477

12. phosphopantothenoylcysteine decarboxylase, EC 4.1.1.36
   N-((R)-4-Phosphopantothenoyl)-L-cysteine + H+ → CO2 + Pantetheine 4'-phosphate  (cytoplasm)
   Genes: SCO1477

13. pantetheine-phosphate adenylyltransferase, EC 2.7.7.3
   ATP + H+ + Pantetheine 4'-phosphate ⇌ Dephospho-CoA + Diphosphate  (cytoplasm)
   Genes: coaD [SCO5568]

14. dephospho-CoA kinase, EC 2.7.1.24
   ATP + Dephospho-CoA ⇌ ADP + CoA + H+  (cytoplasm)
   Genes: SCO1996

15. D-alanine transaminase
   D-Alanine + Pyridoxal 5'-phosphate ⇌ Pyridoxamine 5'-phosphate + Pyruvate  (cytoplasm)
   Genes: 2SCG4.03c [SCO1087] or glyA [SCO4837] or glyA [SCO5470] or SCO5364

16. pyridoxamine 5'-phosphate oxidase, EC 1.4.3.5
   H2O + O2 + Pyridoxamine 5'-phosphate → Hydrogen peroxide + Ammonium + Pyridoxal 5'-phosphate  (cytoplasm)
   Genes: SCD10.19c [SCO4387] or SC6F11.16c [SCO4418]

17. alanine transaminase
   L-Alanine + Pyridoxal 5'-phosphate → Pyridoxamine 5'-phosphate + Pyruvate  (cytoplasm)
   Genes: 2SCG4.03c [SCO1087] or glyA [SCO4837] or glyA [SCO5470] or SCO5364

18. pyridoxamine kinase, EC 2.7.1.35
   ATP + Pyridoxamine ⇌ ADP + H+ + Pyridoxamine 5'-phosphate  (cytoplasm)

19. 1-deoxy-D-xylulose 5-phosphate synthase, EC 2.2.1.7
   Glyceraldehyde 3-phosphate + H+ + Pyruvate → CO2 + 1-deoxy-D-xylulose 5-phosphate  (cytoplasm)
   Genes: SCO6013 or SC6A5.17 [SCO6768]

20. 1-deoxy-D-xylulose reductoisomerase, EC 1.1.1.267
   1-deoxy-D-xylulose 5-phosphate + H+ + NADPH ⇌ 2-C-methyl-D-erythritol 4-phosphate + NADP+  (cytoplasm)
   Genes: SCO5694

21. 2-C-methyl-D-erythritol 4-phosphate cytidylyltransferase, EC 2.7.7.60
   2-C-methyl-D-erythritol 4-phosphate + CTP + H+ ⇌ 4-(cytidine 5'-diphospho)-2-C-methyl-D-erythritol + Diphosphate  (cytoplasm)
   Genes: ispD [SCO4233]

22. 4-(cytidine 5'-diphospho)-2-C-methyl-D-erythritol kinase, EC 2.7.1.148
   4-(cytidine 5'-diphospho)-2-C-methyl-D-erythritol + ATP ⇌ 2-phospho-4-(cytidine 5'-diphospho)-2-C-methyl-D-erythritol + ADP + H+  (cytoplasm)
   Genes: SCE66.27c [SCO3148]

23. 2-C-methyl-D-erythritol 2,4-cyclodiphosphate synthase, EC 4.6.1.12
   2-phospho-4-(cytidine 5'-diphospho)-2-C-methyl-D-erythritol → 2-C-methyl-D-erythritol 2,4-cyclodiphosphate + CMP  (cytoplasm)
   Genes: ispF [SCO4234]

24. 2C-methyl-D-erythritol 2,4 cyclodiphosphate dehydratase, EC 1.17.4.3
   2-C-methyl-D-erythritol 2,4-cyclodiphosphate + NADH → 1-hydroxy-2-methyl-2-(E)-butenyl 4-diphosphate + H2O + NAD+  (cytoplasm)
   Genes: ispG [SCO5696] or ispG [SCO6767]

25. 1-hydroxy-2-methyl-2-(E)-butenyl 4-diphosphate reductase (dmpp), EC 1.17.7.4
   1-hydroxy-2-methyl-2-(E)-butenyl 4-diphosphate + H+ + NADH → Dimethylallyl diphosphate + H2O + NAD+  (cytoplasm)
   Genes: ispH [SCO5058]

26. dimethylallyltranstransferase, EC 2.5.1.1
   Dimethylallyl diphosphate + Isopentenyl diphosphate → Geranyl diphosphate + Diphosphate  (cytoplasm)
   Genes: SCO0185 or SCF73.12c [SCO0565] or SCO0568 or SCO5250 or SC6A5.12 [SCO6763]

27. geranyltranstransferase, EC 2.5.1.10
   Geranyl diphosphate + Isopentenyl diphosphate → Farnesyl diphosphate + Diphosphate  (cytoplasm)
   Genes: SCO0185 or SCF73.12c [SCO0565] or SCO0568 or SCO5250 or SC6A5.12 [SCO6763]

28. Heme O synthase, EC 2.5.1.141
   Farnesyl diphosphate + H2O + Protoheme → Heme O + Diphosphate  (cytoplasm)
   Genes: SCC22.16c [SCO1934]

29. Heme A synthase, EC 1.3
   H2O + Heme O → 4 H+ + Heme A  (cytoplasm)
   Genes: SCC22.12 [SCO1930]

30. Undecaprenyl diphosphate synthase, EC 2.5.1.31
   Farnesyl diphosphate + 8 Isopentenyl diphosphate → 8 Diphosphate + Undecaprenyl diphosphate  (cytoplasm)
   Genes: SCO2509

31. isopentenyl-diphosphate D-isomerase, EC 5.3.3.2
   Isopentenyl diphosphate ⇌ Dimethylallyl diphosphate  (cytoplasm)
   Genes: SC5F2A.33c [SCO6750]

32. 1-hydroxy-2-methyl-2-(E)-butenyl 4-diphosphate reductase (ipdp), EC 1.17.1.2
   1-hydroxy-2-methyl-2-(E)-butenyl 4-diphosphate + H+ + NADH → H2O + Isopentenyl diphosphate + NAD+  (cytoplasm)
   Genes: ispH [SCO5058]

33. thiazole phosphate synthesis
   ATP + dehydroglycine + 1-deoxy-D-xylulose 5-phosphate + H+ + [Enzyme]-S-sulfanylcysteine + NADPH → 4-Methyl-5-(2-phosphoethyl)-thiazole + AMP + CO2 + 2 H2O + [Enzyme]-cysteine + NADP+ + Diphosphate  (cytoplasm)
   Genes: SC2A11.20 [SCO5486] and SC6E10.02 [SCO2108]

34. thiamine-phosphate diphosphorylase, EC 2.5.1.3
   2-Methyl-4-amino-5-hydroxymethylpyrimidine diphosphate + 4-Methyl-5-(2-phosphoethyl)-thiazole + H+ ⇌ Diphosphate + Thiamin monophosphate  (cytoplasm)
   Genes: thiE [SCO2104]

35. thiamine-phosphate kinase, EC 2.7.4.16
   ATP + Thiamin monophosphate → ADP + Thiamine diphosphate  (cytoplasm)
   Genes: SC7A1.06 [SCO5562]

36. nucleoside triphosphate phosphohydrolase, EC 3.6.1.15
   H2O + Thiamine diphosphate → H+ + Phosphate + Thiamin monophosphate  (cytoplasm)
   Genes: SCE19A.02c [SCO2902]

37. ISC/NIF Cysteine desulfuration, EC 2.8.1.7
   L-Cysteine + [Enzyme]-cysteine → L-Alanine + [Enzyme]-S-sulfanylcysteine  (cytoplasm)
   Genes: SCC22.03c [SCO1921] or SCO2157 or SC2A11.20 [SCO5486]

38. 8-amino-7-oxononanoate synthase, EC 2.3.1.47
   L-Alanine + Pimeloyl-[acyl-carrier protein] → 8-Amino-7-oxononanoate + acyl carrier protein + CO2  (cytoplasm)
   Genes: SCO1243

39. adenosylmethionine-8-amino-7-oxononanoate transaminase, EC 2.6.1.62
   8-Amino-7-oxononanoate + S-Adenosyl-L-methionine ⇌ S-Adenosyl-4-methylthio-2-oxobutanoate + 7,8-Diaminononanoate  (cytoplasm)
   Genes: SCO1245

40. dethiobiotin synthase, EC 6.3.3.3
   ATP + CO2 + 7,8-Diaminononanoate ⇌ ADP + Dethiobiotin + 3 H+ + Phosphate  (cytoplasm)
   Genes: bioD [SCO1246]

41. Biotin synthase, EC 2.8.1.6
   [2Fe-2S] iron-sulfur cluster + S-Adenosyl-L-methionine + Dethiobiotin → [2Fe-1S] desulfurated iron-sulfur cluster + Biotin + 5'-Deoxyadenosine + H+ + L-Methionine  (cytoplasm)
   Genes: SCO1244

42. SUF [2Fe-2S] regeneration
   [2Fe-1S] desulfurated iron-sulfur cluster + ATP + H2O + SufBCD scaffold complex + SufSE with bound sulfur → ADP + 5 H+ + Phosphate + SufBCD with bound [2Fe-2S] cluster + SufSE sulfur acceptor complex  (cytoplasm)
   Genes: SCC22.07c [SCO1925] and SCC22.04c [SCO1922] and SCC22.06c [SCO1924] and SCC22.03c [SCO1921]

43. SUF [2Fe-2S] Synthesis II
   ATP + FADH2 + 2 Fe2+ + H2O + SufBCD with bound [2Fe-2S] cluster + 2 SufSE with bound sulfur → ADP + FAD + 7 H+ + Phosphate + SufBCD with two bound [2Fe-2S] clusters + 2 SufSE sulfur acceptor complex  (cytoplasm)
   Genes: SCC22.07c [SCO1925] and SCC22.04c [SCO1922] and SCC22.06c [SCO1924] and SCC22.03c [SCO1921]

44. SUF [4Fe-4S] Reduction
   FADH2 + 2 H+ + SufBCD with two bound [2Fe-2S] clusters → FAD + SufBCD with bound [4Fe-4S] cluster  (cytoplasm)
   Genes: SCC22.07c [SCO1925] and SCC22.04c [SCO1922] and SCC22.06c [SCO1924]

45. SUF [4Fe-4S] Transfer
   4 H+ + SufBCD with bound [4Fe-4S] cluster → [4Fe-4S] iron-sulfur cluster + SufBCD scaffold complex  (cytoplasm)
   Genes: SCC22.07c [SCO1925] and SCC22.04c [SCO1922] and SCC22.06c [SCO1924]

46. iron-sulfur cluster damage (peroxide, spontaneous)
   2 [4Fe-4S] iron-sulfur cluster + Hydrogen peroxide + 2 H+ → 2 [3Fe-4S] damaged iron-sulfur cluster + 2 Fe3+ + 2 H2O  (cytoplasm)
   Genes: none (spontaneous)

47. iron-sulfur cluster repair
   [3Fe-4S] damaged iron-sulfur cluster + Fe2+ → [4Fe-4S] iron-sulfur cluster  (cytoplasm)

48. iron-sulfur cluster damage (nitrous oxide, spontaneous)
   2 [4Fe-4S] iron-sulfur cluster + 2 H+ + 2 Nitric oxide → 2 [3Fe-4S] damaged iron-sulfur cluster + 2 Fe3+ + H2O + Nitrous oxide  (cytoplasm)
   Genes: none (spontaneous)

49. Fe(III) reduction
   FADH2 + 2 Fe3+ → FAD + 2 Fe2+ + 2 H+  (cytoplasm)

50. Ferrochelatase, EC 4.99.1.1
   Fe2+ + Protoporphyrin → 2 H+ + Protoheme  (cytoplasm)
   Genes: hemH [SCO5859]

51. SUF [2Fe-2S] Synthesis
   ATP + FADH2 + 2 Fe2+ + H2O + SufBCD scaffold complex + 2 SufSE with bound sulfur → ADP + FAD + 7 H+ + Phosphate + SufBCD with bound [2Fe-2S] cluster + 2 SufSE sulfur acceptor complex  (cytoplasm)
   Genes: SCC22.07c [SCO1925] and SCC22.04c [SCO1922] and SCC22.06c [SCO1924] and SCC22.03c [SCO1921]

52. SUF [2Fe-2S] Transfer
   4 H+ + SufBCD with bound [2Fe-2S] cluster → [2Fe-2S] iron-sulfur cluster + SufBCD scaffold complex  (cytoplasm)
   Genes: SCC22.07c [SCO1925] and SCC22.04c [SCO1922] and SCC22.06c [SCO1924]

53. SUF Cysteine desulfuration
   L-Cysteine + SufSE sulfur acceptor complex → L-Alanine + SufSE with bound sulfur  (cytoplasm)
   Genes: SCC22.03c [SCO1921]

54. sirohydrochlorin ferrochelatase, EC 4.99.1.4
   Fe2+ + sirohydrochlorin → 3 H+ + Siroheme  (cytoplasm)
   Genes: SCL11.09c [SCO1553]

55. Lipoate synthase
   [4Fe-4S] iron-sulfur cluster + 2 S-Adenosyl-L-methionine + NAD+ + Protein N6-(octanoyl)lysine → [2Fe-2S] iron-sulfur cluster + 2 5'-Deoxyadenosine + 2 Fe2+ + Protein N6-(lipoyl)lysine + 2 L-Methionine + NADH  (cytoplasm)
   Genes: SCO2194

56. 5'-deoxyadenosine nuclosidase
   5'-Deoxyadenosine + H2O → 5'-deoxyribose + Adenine  (cytoplasm)

57. MoaD sulfuration (nadh, assumed)
   [Enzyme]-S-sulfanylcysteine + MoaD Protein with bound AMP + NADH → AMP + [Enzyme]-cysteine + MoaD Protein with thiocarboxylate + NAD+  (cytoplasm)
   Genes: SC2A11.20 [SCO5486] and 2SC3B6.25 [SCO5201]

58. molybdopterin synthase
   cyclic pyranopterin monophosphate + Cu2+ + 2 MoaD Protein with thiocarboxylate → 5 H+ + 2 MoaD Protein with carboxylate + molybdopterin  (cytoplasm)
   Genes: 2SC3B6.25 [SCO5201]

59. molybdopterin synthase sulfurylase
   ATP + H+ + MoaD Protein with carboxylate → MoaD Protein with bound AMP + Diphosphate  (cytoplasm)
   Genes: 2SC3B6.02 [SCO5178]

60. molybdopterin adenylyltransferase, EC 2.7.7.75
   ATP + H+ + molybdopterin → Adenylated molybdopterin + Diphosphate  (cytoplasm)
   Genes: moaB [SCO3179]

61. bis-molybdenum cofactor synthase
   molybdenum cofactor + Adenylated molybdopterin → AMP + bis-molybdenum cofactor + Cu2+  (cytoplasm)
   Genes: moeA [SCO3181] or SCGD3.28c [SCO3827]

62. bis-molybdopterin guanine dinucleotide synthase (single GDP)
   bis-molybdenum cofactor + GTP + H+ → bis-molybdopterin mono-guanine dinucleotide + Diphosphate  (cytoplasm)
   Genes: SCGD3.29c [SCO3828]

63. bis-molybdopterin guanine dinucleotide synthase
   bis-molybdopterin mono-guanine dinucleotide + GTP + H+ → bis-molybdopterin guanine dinucleotide + Diphosphate  (cytoplasm)
   Genes: SCGD3.29c [SCO3828]

64. tungsten bispterin cofactor synthase
   Adenylated molybdopterin + tungsten binding cofactor → AMP + tungsten bispterin cofactor + Cu2+  (cytoplasm)
   Genes: moeA [SCO3181] or SCGD3.28c [SCO3827]

65. tungsten bispterin guanine dinucleotide synthase (single GDP)
   tungsten bispterin cofactor + GTP + H+ → tungsten bispterin cofactor mono-guanine dinucleotide + Diphosphate  (cytoplasm)
   Genes: SCGD3.29c [SCO3828]

66. tungsten bispterin guanine dinucleotide synthase
   tungsten bispterin cofactor mono-guanine dinucleotide + GTP + H+ → tungsten bispterin cofactor guanine dinucleotide + Diphosphate  (cytoplasm)
   Genes: SCGD3.29c [SCO3828]

67. molybdenum cofactor synthase, EC 2.10.1.1
   2 H+ + Molybdate + Adenylated molybdopterin → AMP + Cu2+ + H2O + molybdenum cofactor  (cytoplasm)
   Genes: moeA [SCO3181] or SCGD3.28c [SCO3827]

68. molybdopterin guanine dinucleotide synthase
   GTP + H+ + molybdenum cofactor → molybdopterin guanine dinucleotide + Diphosphate  (cytoplasm)
   Genes: SCGD3.29c [SCO3828]

69. tungsten pterin cofactor synthase
   2 H+ + Adenylated molybdopterin + Tungstate → AMP + Cu2+ + H2O + tungsten binding cofactor  (cytoplasm)
   Genes: moeA [SCO3181] or SCGD3.28c [SCO3827]

70. pyridoxal kinase, EC 2.7.1.35
   ATP + Pyridoxal ⇌ ADP + H+ + Pyridoxal 5'-phosphate  (cytoplasm)

71. Glutamyl-tRNA synthetase, EC 6.1.1.17
   ATP + L-Glutamate + tRNA (Glu) → AMP + L-Glutamyl-tRNA(Glu) + Diphosphate  (cytoplasm)
   Genes: gltX [SCO5547] or SCO5498 or SCO5499

72. glutamyl-tRNA reductase, EC 1.2.1.70
   L-Glutamyl-tRNA(Glu) + H+ + NADPH → L-Glutamate 1-semialdehyde + NADP+ + tRNA (Glu)  (cytoplasm)
   Genes: hemA [SCO3319]

73. glutamate-1-semialdehyde aminotransferase, EC 5.4.3.8
   L-Glutamate 1-semialdehyde ⇌ 5-Amino-4-oxopentanoate  (cytoplasm)
   Genes: SCF62.27 [SCO0401] or SCO4469

74. porphobilinogen synthase, EC 4.2.1.24
   2 5-Amino-4-oxopentanoate → 2 H2O + H+ + Porphobilinogen  (cytoplasm)
   Genes: SCO3311

75. hydroxymethylbilane synthase, EC 2.5.1.61
   H2O + 4 Porphobilinogen → Hydroxymethylbilane + 4 Ammonium  (cytoplasm)
   Genes: hemC [SCO7343] or hemC [SCO3318]

76. uroporphyrinogen-III synthase, EC 4.2.1.75
   Hydroxymethylbilane → H2O + Uroporphyrinogen III  (cytoplasm)
   Genes: SCE59.17c [SCO2958] or SCE68.15c [SCO3317]

77. uroporphyrinogen methyltransferase, EC 2.1.1.107
   2 S-Adenosyl-L-methionine + Uroporphyrinogen III → 2 S-Adenosyl-L-homocysteine + dihydrosirohydrochlorin + H+  (cytoplasm)
   Genes: SCL11.09c [SCO1553] or SCE68.15c [SCO3317]

78. S-adenosyl-L-methionine:cobalt-precorrin-5B (C1)-methyltransferase, EC 2.1.1.195
   S-Adenosyl-L-methionine + Cobalt-precorrin 5B ⇌ S-Adenosyl-L-homocysteine + cobalt-precorrin 6 + H+  (cytoplasm)

79. cobalt-precorrin-6A reductase, EC 1.3.1.54
   cobalt-precorrin 6 + H+ + NADPH → cobalt-dihydro-precorrin 6 + NADP+  (cytoplasm)
   Genes: SCO3283

80. sirohydrochlorin dehydrogenase (NAD), EC 1.3.1.76
   dihydrosirohydrochlorin + NAD+ → H+ + NADH + sirohydrochlorin  (cytoplasm)
   Genes: SCL11.09c [SCO1553]

81. uroporphyrinogen decarboxylase (uroporphyrinogen III), EC 4.1.1.37
   4 H+ + Uroporphyrinogen III → 4 CO2 + Coproporphyrinogen III  (cytoplasm)
   Genes: hemE [SCO6031]

82. Oxygen Independent coproporphyrinogen-III oxidase, EC 1.3.99.22
   2 S-Adenosyl-L-methionine + Coproporphyrinogen III → 2 CO2 + 2 5'-Deoxyadenosine + 2 L-Methionine + Protoporphyrinogen IX  (cytoplasm)
   Genes: SCC77.26c [SCO2559]

83. protoporphyrinogen oxidase (aerobic), EC 1.3.3.4
   1.5 O2 + Protoporphyrinogen IX → 3 H2O + Protoporphyrin  (cytoplasm)
   Genes: SCO6041

84. O-Phospho-4-hydroxy-L-threonine:2-oxoglutarate aminotransferase, EC 2.6.1.52
   L-Glutamate + 2-Oxo-3-hydroxy-4-phosphobutanoate ⇌ 2-Oxoglutarate + O-Phospho-4-hydroxy-L-threonine  (cytoplasm)
   Genes: SCD19.21c [SCO4366]

85. 2-succinyl-5-enolpyruvyl-6-hydroxy-3-cyclohexene-1-carboxylate synthase, EC 2.2.1.9
   2-Oxoglutarate + H+ + Isochorismate ⇌ 2-Succinyl-5-enolpyruvyl-6-hydroxy-3-cyclohexene-1-carboxylate + CO2  (cytoplasm)

86. 2-succinyl-6-hydroxy-2,4-cyclohexadiene-1-carboxylate synthase, EC 4.2.99.20
   2-Succinyl-5-enolpyruvyl-6-hydroxy-3-cyclohexene-1-carboxylate → SHCHC + Pyruvate  (cytoplasm)

87. o-succinylbenzoate synthase, EC 4.2.1.113
   SHCHC ⇌ H2O + O-succinylbenzoate  (cytoplasm)

88. o-succinylbenzoate-CoA ligase, EC 6.2.1.26
   ATP + CoA + O-succinylbenzoate ⇌ AMP + Diphosphate + o-Succinylbenzoyl-CoA  (cytoplasm)

89. naphthoate synthase, EC 4.1.3.36
   o-Succinylbenzoyl-CoA → CoA + 1,4-Dihydroxy-2-naphthoate  (cytoplasm)

90. 4-Hydroxy-L-threonine synthase, EC 4.2.3.1
   H2O + O-Phospho-4-hydroxy-L-threonine → 4-Hydroxy-L-threonine + Phosphate  (cytoplasm)
   Genes: SCD95A.26 [SCO4293] or SCO5355

91. adenosylcobyric acid synthase (glutamine-hydrolysing), EC 6.3.5.10
   Adenosyl cobyrinate diamide + 4 ATP + 4 L-Glutamine + 4 H2O → adenosyl-cobyric acid + 4 ADP + 4 L-Glutamate + 4 H+ + 4 Phosphate  (cytoplasm)
   Genes: cobQ [SCO1848]

92. aspartate 1-decarboxylase, EC 4.1.1.11, 4.1.1.15
   L-Aspartate + H+ → beta-Alanine + CO2  (cytoplasm)
   Genes: SCO0978 or SCO3416

93. L-aspartate oxidase, EC 1.4.3.16
   L-Aspartate + Ubiquinone → Iminoaspartate + ubiquinol-8  (cytoplasm)
   Genes: SCO3382

94. quinolinate synthase, EC 2.5.1.72
   Dihydroxyacetone phosphate + Iminoaspartate → 2 H2O + H+ + Phosphate + Quinolinate  (cytoplasm)
   Genes: SC6G10.35 [SCO2162]

95. nicotinate-nucleotide diphosphorylase (carboxylating), EC 2.4.2.19
   2 H+ + 5-Phospho-alpha-D-ribose 1-diphosphate + Quinolinate → CO2 + Nicotinate D-ribonucleotide + Diphosphate  (cytoplasm)
   Genes: SCO3381

96. Nicotinate-nucleotide dimethylbenzimidazole phosphoribosyltransferase, EC 2.4.2.21
   5,6-Dimethylbenzimidazole + Nicotinate D-ribonucleotide ⇌ N1-(5-Phospho-alpha-D-ribosyl)-5,6-dimethylbenzimidazole + H+ + Nicotinate  (cytoplasm)
   Genes: SCL11.10c [SCO1554] or cobT [SCO2175]

97. alpha-ribazole 5-phosphate phosphatase, EC 3.1.3.73
   N1-(5-Phospho-alpha-D-ribosyl)-5,6-dimethylbenzimidazole + H2O → Phosphate + N1-(alpha-D-ribosyl)-5,6-dimethylbenzimidazole  (cytoplasm)
   Genes: SCO2299

98. Adenosylcobalamin 5'-phosphate synthase, EC 2.7.8.26
   Adenosine-GDP-cobinamide + N1-(alpha-D-ribosyl)-5,6-dimethylbenzimidazole → Adenosylcobalamin + GMP + H+  (cytoplasm)
   Genes: SC5F7.24 [SCO2177]

99. cob(I)alamin adenosyltransferase, EC 2.5.1.17
   ATP + Cob(I)alamin + H+ ⇌ Adenosylcobalamin + Inorganic triphosphate  (cytoplasm)
   Genes: cobO [SCO1851] or SCO5381

100. Cobinamide adenyltransferase, EC 2.5.1.17
   ATP + Cobinamide + H+ ⇌ Adenosyl cobinamide + Inorganic triphosphate  (cytoplasm)
   Genes: cobO [SCO1851] or SCO5381

101. Adenosyl cobinamide kinase, EC 2.7.1.156
   Adenosyl cobinamide + ATP → Adenosyl cobinamide phosphate + ADP + H+  (cytoplasm)
   Genes: SC5F7.28 [SCO2173]

102. Adenosyl cobinamide phosphate guanyltransferase, EC 2.7.7.62
   Adenosyl cobinamide phosphate + GTP + H+ → Adenosine-GDP-cobinamide + Diphosphate  (cytoplasm)
   Genes: SC5F7.28 [SCO2173]

103. nicotinic acid mononucleotide pyrophosphorylase, EC 6.3.4.21
   ATP + H2O + Nicotinate + 5-Phospho-alpha-D-ribose 1-diphosphate → ADP + Nicotinate D-ribonucleotide + Phosphate + Diphosphate  (cytoplasm)
   Genes: SCJ1.20 [SCO0171] or SCE19A.17 [SCO2917]

104. nicotinamidase, EC 3.5.1.19
   H2O + Nicotinamide ⇌ Nicotinate + Ammonium  (cytoplasm)
   Genes: SCE19A.18 [SCO2918]

105. L-aspartate oxidase, EC 1.5.99
   L-Aspartate + Fumarate → Iminoaspartate + Succinate  (cytoplasm)
   Genes: SCO3382

106. L-aspartate oxidase, EC 1.4.3.16
   L-Aspartate + O2 → Hydrogen peroxide + Iminoaspartate  (cytoplasm)
   Genes: SCO3382

107. cobalt-precorrin 5A acylhydrolase, EC 3.7.1.12
   Cobalt-precorrin 5A + H2O ⇌ Acetaldehyde + Cobalt-precorrin 5B  (cytoplasm)
   Genes: SCI39.04 [SCO1857]

108. cobalt-precorrin-2 C20-methyltransferase, EC 2.1.1.151
   S-Adenosyl-L-methionine + cobalt-precorrin 2 → S-Adenosyl-L-homocysteine + Cobalt-factor III  (cytoplasm)
   Genes: cobI [SCO1853]

109. cobalt-precorrin-3B C17-methyltransferase, EC 2.1.1.131
   S-Adenosyl-L-methionine + cobalt-precorrin 3 → S-Adenosyl-L-homocysteine + cobalt-precorrin 4  (cytoplasm)
   Genes: SCI39.04 [SCO1857]

110. cyclic pyranopterin monophosphate synthase, EC 4.1.99.18
   GTP + H2O → cyclic pyranopterin monophosphate + Diphosphate  (cytoplasm)
   Genes: moaA [SCO1821] and moaC [SCO3180]

111. 3,4-Dihydroxy-2-butanone-4-phosphate synthase, EC 4.1.99.12
   D-Ribulose 5-phosphate → 3,4-dihydroxy-2-butanone 4-phosphate + Formate + H+  (cytoplasm)
   Genes: SCO1441

112. riboflavin synthase, EC 2.5.1.78
   4-(1-D-Ribitylamino)-5-aminouracil + 3,4-dihydroxy-2-butanone 4-phosphate → 6,7-Dimethyl-8-(1-D-ribityl)lumazine + 2 H2O + Phosphate  (cytoplasm)
   Genes: ribH [SCO1440]

113. riboflavin synthase, EC 2.5.1.9
   2 6,7-Dimethyl-8-(1-D-ribityl)lumazine → 4-(1-D-Ribitylamino)-5-aminouracil + Riboflavin  (cytoplasm)
   Genes: SC6D7A.06c [SCO1443]

114. flavin reductase, EC 6.2.1.1
   H+ + NADPH + Riboflavin ⇌ NADP+ + Reduced riboflavin  (cytoplasm)
   Genes: SCBAC1A6.26c [SCO6102]

115. riboflavin kinase, EC 2.7.1.26
   ATP + Riboflavin ⇌ ADP + FMN + H+  (cytoplasm)
   Genes: SCO5711

116. FMN adenylyltransferase, EC 2.7.7.2
   ATP + FMN + H+ ⇌ FAD + Diphosphate  (cytoplasm)
   Genes: SCO5711

117. FMN reductase, EC 1.5.1.42
   FMN + H+ + NADH ⇌ Reduced FMN + NAD+  (cytoplasm)
   Genes: SCE15.12c [SCO3295]

118. 5,6-dimethylbenzimidazole synthase, EC 1.14.99.40
   Reduced FMN + O2 → Dialuric acid + 5,6-Dimethylbenzimidazole + D-Erythrose 4-phosphate  (cytoplasm)

119. Erythrose 4-phosphate dehydrogenase, EC 1.2.1.72
   D-Erythrose 4-phosphate + H2O + NAD+ → 4-Phospho-D-erythronate + 2 H+ + NADH  (cytoplasm)
   Genes: SCO1947 or SCO7040 or SCO7511

120. FMN reductase, EC 1.5.1.38
   FMN + H+ + NADPH ⇌ Reduced FMN + NADP+  (cytoplasm)
   Genes: SCE15.12c [SCO3295] or SCBAC1A6.26c [SCO6102]

121. 2,3-dihydro-2,3-dihydroxybenzoate dehydrogenase, EC 1.3.1.28
   (2S,3S)-2,3-dihydroxy-2,3-dihydrobenzoate + NAD+ → 2,3-dihydroxybenzoate + H+ + NADH  (cytoplasm)
   Genes: SCO4168

122. 2,3-dihydroxybenzoate-AMP ligase;(2,3-dihydroxybenzoyl)adenylate synthase, EC 2.7.7.58
   2,3-dihydroxybenzoate + ATP + H+ → 2,3-dihydroxybenzoyladenylate + Diphosphate  (cytoplasm)
   Genes: SCO7681

123. ATP-dependent DNA helicase, EC 3.6.1.-
   Dihydroneopterin phosphate + H2O → Dihydroneopterin + H+ + Phosphate  (cytoplasm)

124. dihydroneopterin aldolase reversible, EC 4.1.2.25
   Dihydroneopterin ⇌ 6-hydroxymethyl dihydropterin + Glycolaldehyde  (cytoplasm)
   Genes: SCO3400

125. 6-hydroxymethyl-dihydropterin pyrophosphokinase, EC 2.7.6.3
   6-hydroxymethyl dihydropterin + ATP ⇌ 6-hydroxymethyl-dihydropterin pyrophosphate + AMP + H+  (cytoplasm)
   Genes: SCO3401

126. Dihydroneopterin epimerase
   Dihydroneopterin ⇌ Dihydromonapterin  (cytoplasm)
   Genes: SCO3400

127. 1-Deoxy-D-xylulose kinase, EC 2.7.1
   ATP + 1-deoxy-D-xylulose → ADP + 1-deoxy-D-xylulose 5-phosphate + H+  (cytoplasm)
   Genes: SCO1170 or SCO2462

128. FAD reductase, EC 1.5.1.45
   FAD + H+ + NADPH → FADH2 + NADP+  (cytoplasm)
   Genes: SCBAC1A6.26c [SCO6102]

129. S-hydroxymethyl-glutathione dehydrogenase;NAD- and glutathione-dependent formaldehyde dehydrogenase;hydroxymethylglutathione dehydrogenase (NADH), EC 1.1.1.284
   S-(hydroxymethyl)glutathione + NAD+ → S-formylglutathione + H+ + NADH  (cytoplasm)
   Genes: SCO1705

130. S-(hydroxymethyl)glutathione synthase (spontaneous), EC 4.4.1.22
   S-(hydroxymethyl)glutathione → Formaldehyde + Reduced glutathione  (cytoplasm)

131. GDP diphosphokinase, EC 2.7.6.5
   ATP + GDP → AMP + H+ + Guanosine 3',5'-bis(diphosphate)  (cytoplasm)
   Genes: SCO1513 or SC4H2.15 [SCO5794]

132. guanosine-3',5'-bis(diphosphate) 3'-diphosphatase, EC 3.1.7.2
   H2O + Guanosine 3',5'-bis(diphosphate) → GDP + Diphosphate  (cytoplasm)
   Genes: SCO1513 or SC4H2.15 [SCO5794]

133. GTP cyclohydrolase I, EC 3.5.4.16
   GTP + H2O → 2-Amino-4-hydroxy-6-(erythro-1,2,3-trihydroxypropyl)dihydropteridine triphosphate + Formate + H+  (cytoplasm)
   Genes: folE [SCO3403]

134. GTP cyclohydrolase II (25drapp), EC 3.5.4.25
   GTP + 3 H2O → 2,5-Diamino-6-(ribosylamino)-4-(3H)-pyrimidinone 5'-phosphate + Formate + 2 H+ + Diphosphate  (cytoplasm)
   Genes: SCO1441 or ribA [SCO2687] or SCO6655

135. diaminohydroxyphosphoribosylaminopryrimidine deaminase (25drapp), EC 3.5.4.26
   2,5-Diamino-6-(ribosylamino)-4-(3H)-pyrimidinone 5'-phosphate + H2O + H+ → 5-Amino-6-(5'-phosphoribosylamino)uracil + Ammonium  (cytoplasm)
   Genes: SCO2688

136. 5-amino-6-(5-phosphoribosylamino)uracil reductase, EC 1.1.1.193
   5-Amino-6-(5'-phosphoribosylamino)uracil + H+ + NADPH ⇌ 5-Amino-6-(5'-phosphoribitylamino)uracil + NADP+  (cytoplasm)
   Genes: SCO2688 or SC9B1.05 [SCO6058] or SCD17.10 [SCO4106]

137. pyrimidine phosphatase, EC 3.1.3.-
   5-Amino-6-(5'-phosphoribitylamino)uracil + H2O → 4-(1-D-Ribitylamino)-5-aminouracil + Phosphate  (cytoplasm)

138. GTP diphosphokinase, EC 2.7.6.5
   ATP + GTP → AMP + Guanosine 3'-diphosphate 5'-triphosphate + H+  (cytoplasm)
   Genes: SCO1513 or SC4H2.15 [SCO5794]

139. guanosine 3'-diphosphate 5'-triphosphate 3'-diphosphatase, EC 3.1.7.2
   Guanosine 3'-diphosphate 5'-triphosphate + H2O → GTP + Diphosphate  (cytoplasm)
   Genes: SCO1513 or SC4H2.15 [SCO5794]

140. guanosine-5'-triphosphate,3'-diphosphate diphosphatase, EC 3.6.1.11, 3.6.1.40
   Guanosine 3'-diphosphate 5'-triphosphate + H2O → H+ + Phosphate + Guanosine 3',5'-bis(diphosphate)  (cytoplasm)
   Genes: SCE41.02c [SCO3093] or SCE7.15c [SCO3348]

141. 4-hydroxybenzoate octaprenyltransferase, EC 2.5.1.39
   4-hydroxybenzoate + all-trans-Octaprenyl diphosphate → 3-octaprenyl-4-hydroxybenzoate + Diphosphate  (cytoplasm)
   Genes: SCO3242 or SCO4491 or SCO6574

142. 3-octaprenyl-4-hydroxybenzoate decarboxylase, EC 4.1.1.98
   3-octaprenyl-4-hydroxybenzoate + H+ → 2-octaprenylphenol + CO2  (cytoplasm)
   Genes: SCO4490 or SCO4492

143. hydroxymethylpyrimidine kinase (ATP), EC 2.7.1.49
   4-Amino-5-hydroxymethyl-2-methylpyrimidine + ATP ⇌ 4-Amino-2-methyl-5-phosphomethylpyrimidine + ADP + H+  (cytoplasm)
   Genes: SC7A1.07 [SCO5563]

144. phosphomethylpyrimidine kinase, EC 2.7.4.7
   4-Amino-2-methyl-5-phosphomethylpyrimidine + ATP ⇌ 2-Methyl-4-amino-5-hydroxymethylpyrimidine diphosphate + ADP  (cytoplasm)
   Genes: SC7A1.07 [SCO5563]

145. isochorismate synthase, EC 5.4.4.2
   chorismate ⇌ Isochorismate  (cytoplasm)
   Genes: SCO7691

146. Lipoate-ATP adenylate transferase, EC 6.3.1.20
   ATP + Lipoate → lipoyl-AMP + Diphosphate  (cytoplasm)
   Genes: SC1A6.12c [SCO6423]

147. Lipoyl-adenylate protein ligase, EC 6.3.1.20
   lipoyl-AMP → AMP + H+ + Protein N6-(lipoyl)lysine  (cytoplasm)
   Genes: SC1A6.12c [SCO6423]

148. Lipoyl(octanoyl) transferase, EC 2.3.1.181
   H+ + Octanoyl-ACP (n-C8:0ACP) → acyl carrier protein + Protein N6-(octanoyl)lysine  (cytoplasm)
   Genes: lipB [SCO2193]

149. threonine-phosphate synthase, EC 2.7.1.177
   ATP + L-Threonine ⇌ ADP + H+ + L-Threonine O-3-phosphate  (cytoplasm)

150. threonine-phosphate decarboxylase, EC 4.1.1.81
   H+ + L-Threonine O-3-phosphate → D-1-Aminopropan-2-ol O-phosphate + CO2  (cytoplasm)
   Genes: SCI39.06 [SCO1859]

151. malonyl-CoA:malonamoyl-[acyl-carrier protein] malonyltransferase, EC 2.3.1.260
   8 H+ + 8 Malonyl-CoA + Malonamoyl-[acyl-carrier protein] ⇌ 8 CO2 + 8 CoA + 18-Carbamoyl-3,5,7,9,11,13,15,17-octaoxooctadecanoyl-[acp]  (cytoplasm)
   Genes: SCO5087 and SCO5088

152. NAD diphosphatase, EC 3.6.1.22
   H2O + NAD+ → AMP + 2 H+ + NMN  (cytoplasm)
   Genes: 2SC3B6.10 [SCO5186]

153. nicotinamide-nucleotide adenylyltransferase, EC 2.7.7.18
   ATP + H+ + NMN ⇌ NAD+ + Diphosphate  (cytoplasm)
   Genes: nadD [SCO2579]

154. NMN amidohydrolase, EC 3.5.1.42
   H2O + NMN → Ammonium + Nicotinate D-ribonucleotide  (cytoplasm)
   Genes: SCO5754

155. NAD kinase, EC 2.7.1.23
   ATP + NAD+ → ADP + H+ + NADP+  (cytoplasm)
   Genes: SCO0410 or ppnK [SCO1781]

156. NAD synthase (nh3), EC 6.3.1.5, 6.3.5.1
   ATP + Deamino-NAD+ + Ammonium → AMP + H+ + NAD+ + Diphosphate  (cytoplasm)
   Genes: nadE [SCO0506] or SCO2238

157. Octanoate non-lipoylated apo domain ligase
   ATP + H+ + octanoate (n-C8:0) → AMP + Protein N6-(octanoyl)lysine + Diphosphate  (cytoplasm)
   Genes: SC1A6.12c [SCO6423]

158. 3-Oxo-glutaryl-[ACP] methyl ester reductase, EC 1.1.1.100
   H+ + NADPH + 3-Oxo-glutaryl-[acyl-carrier protein] methyl ester → 3-Hydroxyglutaryl-[acyl-carrier protein] methyl ester + NADP+  (cytoplasm)
   Genes: fabG [SCO0330] or fabG [SCO1345] or SCO1346 or SCO1815 or SCI8.16 [SCO1831] or fabG [SCO4501] or SCD31.06 [SCO4681]

159. 3-Oxo-glutaryl-[ACP] methyl ester dehydratase, EC 4.2.1.59
   3-Hydroxyglutaryl-[acyl-carrier protein] methyl ester → Enoylglutaryl-[acyl-carrier protein] methyl ester + H2O  (cytoplasm)

160. Enoylglutaryl-[ACP] methyl ester reductase, EC 1.3.1.10
   Enoylglutaryl-[acyl-carrier protein] methyl ester + H+ + NADPH → Glutaryl-[acyl-carrier protein] methyl ester + NADP+  (cytoplasm)
   Genes: SCO1814

161. 3-Oxo-pimeloyl-[ACP] methyl ester synthase, EC 2.3.1.179
   Glutaryl-[acyl-carrier protein] methyl ester + H+ + Malonyl-[acyl-carrier protein] → acyl carrier protein + CO2 + 3-Oxo-pimeloyl-[acyl-carrier protein] methyl ester  (cytoplasm)
   Genes: SCO0548 or SCO2390 or SCO1266 or SCO3248

162. 3-Oxo-pimeloyl-[ACP] methyl ester reductase, EC 1.1.1.100
   H+ + NADPH + 3-Oxo-pimeloyl-[acyl-carrier protein] methyl ester → 3-Hydroxypimeloyl-[acyl-carrier protein] methyl ester + NADP+  (cytoplasm)
   Genes: fabG [SCO0330] or fabG [SCO1345] or SCO1346 or SCO1815 or SCI8.16 [SCO1831] or fabG [SCO4501] or SCD31.06 [SCO4681]

163. 3-Oxo-pimeloyl-[ACP] methyl ester dehydratase, EC 4.2.1.59
   3-Hydroxypimeloyl-[acyl-carrier protein] methyl ester → Enoylpimeloyl-[acyl-carrier protein] methyl ester + H2O  (cytoplasm)

164. Enoylpimeloyl-[ACP] methyl ester reductase, EC 1.3.1.10
   Enoylpimeloyl-[acyl-carrier protein] methyl ester + H+ + NADPH → NADP+ + Pimeloyl-[acyl-carrier protein] methyl ester  (cytoplasm)
   Genes: SCO1814

165. Pimeloyl-[ACP] methyl ester esterase, EC 3.1.1.85
   H2O + Pimeloyl-[acyl-carrier protein] methyl ester → Methanol + Pimeloyl-[acyl-carrier protein]  (cytoplasm)

166. pyridoxine kinase, EC 2.7.1.35
   ATP + Pyridoxine ⇌ ADP + H+ + Pyridoxine 5'-phosphate  (cytoplasm)

167. pyridoxine 5'-phosphate oxidase, EC 1.4.3.5
   O2 + Pyridoxine 5'-phosphate → Hydrogen peroxide + Pyridoxal 5'-phosphate  (cytoplasm)
   Genes: SCD10.19c [SCO4387] or SC6F11.16c [SCO4418]

168. thiamine kinase, EC 2.7.1.89
   ATP + Thiamin → ADP + H+ + Thiamin monophosphate  (cytoplasm)

169. tyrosine lyase, EC 4.1.99.19
   S-Adenosyl-L-methionine + NADPH + L-Tyrosine → p-Cresol + 5'-Deoxyadenosine + dehydroglycine + H+ + L-Methionine + NADP+  (cytoplasm)
   Genes: thiG [SCO2109]

170. acyl-carrier protein synthase (cpk)
   apoprotein [acyl carrier protein] (cpk) + CoA → Acyl carrier protein (specific to coelimycin) + H+ + Adenosine 3',5'-bisphosphate  (cytoplasm)

171. acyl-carrier-protein phosphodiesterase (cpk)
   Acyl carrier protein (specific to coelimycin) + H2O → apoprotein [acyl carrier protein] (cpk) + H+ + Pantetheine 4'-phosphate  (cytoplasm)
   Genes: SCJ4.27 [SCO0046]

Genes: SCD95A.26, SCO5355, SC5F7.28, acpS, SCJ4.27, SCL11.02c, SCO1547, SCH69.21c, cobQ, SC5F7.24, 2SCG4.03c, glyA, SCO5364, SCO1245, SCO1243, SCO2688, SC9B1.05, SCD17.10, SCO0978, SCO3416, SCO3382, moeA, SCGD3.28c, SCGD3.29c, SCO1244, cobO, SCO5381, SCE66.27c, SCI39.04, cobI, SCO3283, moaA, moaC, SCC77.26c, SCO1441, bioD, SCO4168, SCO7681, SCO2614, SCO3400, SCO3398, SCO5141, SCO0185, SCF73.12c, SCO0568, SCO5250, SC6A5.12, ispH, SCO1996, SCO0462, SC4B5.12c, SCO5694, SCO6013, SC6A5.17, SCO1170, SCO2462, SCO1947, SCO7040, SCO7511, SCO1814, SCBAC1A6.26c, SCO1705, hemH, SCO5711, SCE15.12c, SCF62.27, SCO4469, SCO1513, SC4H2.15, hemA, gltX, SCO5498, SCO5499, folE, ribA, SCO6655, SCE41.02c, SCE7.15c, SCO3242, SCO4491, SCO6574, SCC22.12, SCC22.16c, hemC, SC7A1.07, SCO3401, SCO7691, SCC22.03c, SCO2157, SC2A11.20, SC5F2A.33c, SC1A6.12c, lipB, SCO2194, SCO5087, SCO5088, ispG, ispF, ispD, 2SC3B6.25, panB, moaB, 2SC3B6.02, 2SC3B6.10, SCO0410, ppnK, nadE, SCO2238, SCJ1.20, SCE19A.17, nadD, SCO5754, SCE19A.18, SCL11.10c, cobT, SCO3381, fabG, SCO1346, SCO1815, SCI8.16, SCD31.06, SCD19.21c, SCO4490, SCO4492, SCO0548, SCO2390, SCO1266, SCO3248, panC, SCD10.19c, SC6F11.16c, SCE94.31c, coaA, SCO3311, SCO1477, SCO6041, coaD, SC6G10.35, ribH, SC6D7A.06c, SCO2299, SCC22.07c, SCC22.04c, SCC22.06c, SCL11.09c, SCE19A.02c, SCI39.06, SC6E10.02, SC7A1.06, thiE, thiG, SCO2509, SCE68.15c, SCE59.17c, hemE

Subsystem: Cofactor and Prosthetic Group Biosynthesis